NP_bin_35_pep (JianfengLiu1/Biohydrogen_GEMs_iMeta): Lipid Metabolism
Organism: an organism or community that the file does not name
4 reactions and 2 genes.
The model file names no subsystems; reactions are grouped by the subsystem or pathway that their identifiers have in BiGG, VMH, KEGG or MetaCyc, so a group may be only a fragment of its pathway.

reaction | equation | compartment | EC | gene rule | PMID
3M2OPLOXRD: 3-Methyl-2-oxopentanoate:lipoamide oxidoreductase(decarboxylating and acceptor-2-methylpropanoylating) | (S)-3-Methyl-2-oxopentanoate + H+ + Lipoamide → S-(2-Methylbutanoyl)-dihydrolipoamide + CO2 | cytosol | 1.2.4.4 | - | -
BKDC1: S-2-methylbutanoyl-CoA enzyme N6-dihydrolipoyllysine | S-(2-Methylbutanoyl)-dihydrolipoamide + CoA ⇌ 2-Methylbutanoyl-CoA + Dihydrolipoamide | cytosol | - | - | -
GLYK1: Glycerol kinase (reversible) | ATP + Glycerol → ADP + Glycerol 3-phosphate + H+ | cytosol | - | NP_bin_35_GM001357 | -
NADDPp_1: NAD diphosphatase, peroxisomal | H2O + NAD+ ⇌ AMP + NMN + 2 H+ | cytosol | - | NP_bin_35_GM000788 | -

Genes: NP_bin_35_GM001357, NP_bin_35_GM000788